Cysteine and methionine metabolism in Stenotrophomonas maltophilia
Subsystem of 40324.967 (emmamglass/ProbioticsAndWomensHealth), a genome-scale metabolic model of Stenotrophomonas maltophilia. It holds 32 reactions and 37 genes.
The model file names no subsystems; reactions are grouped by the subsystem or pathway that their identifiers have in BiGG, VMH, KEGG or MetaCyc, so a group may be only a fragment of its pathway.
Identifiers like smt:Smal_1184 are KEGG genes, often of other species, which seem to stand in for this genome's matching genes.

1. 2-hydroxy-3-keto-5-methylthiopentenyl-1-phosphate phophatase (rxn32987_c), EC 3.1.3.77, 3.1.3.87
   2-Hydroxy-3-keto-5-methylthiopentenyl-1-phosphate + H2O => 1,2-dihydroxy-3-keto-5-methylthiopentene + Phosphate  (cytosol)
   Genes: smt:Smal_1184

2. 1,2-Dihydroxy-5-(Methylthio)Pent-1-En-3-One:Oxygen Oxidoreductase (rxn32462_c), EC 1.13.11.54
   O2 + 1,2-dihydroxy-3-keto-5-methylthiopentene => Formate + 2 H+ + 4-methylthio 2-oxobutyrate  (cytosol)
   Genes: sml:Smlt2188

3. 2-keto-4-methylthiobutyrate transamination (rxn32249_c), EC 2.6.1.5, 2.6.1.57
   L-Glutamate + 4-methylthio 2-oxobutyrate <=> 2-Oxoglutarate + L-Methionine  (cytosol)
   Genes: sml:Smlt0048

4. L-Cysteate:2-oxoglutarate aminotransferase (rxn33740_c), EC 2.6.1.1
   L-Cysteate + 2-Oxoglutarate <=> L-Glutamate + 3-Sulfopyruvate  (cytosol)
   Genes: hlm:DV707_08670

5. 3-Sulfino-L-Alanine:2-Oxoglutarate Aminotransferase (rxn33295_c), EC 2.6.1.1
   2-Oxoglutarate + 3-Sulfinoalanine <=> 3-Sulfinopyruvate + L-Glutamate  (cytosol)
   Genes: hlm:DV707_08670

6. CGT (rxn34671_c), EC 2.6.1.1, 2.6.1.3
   L-Glutamate + Mercaptopyruvate <=> 2-Oxoglutarate + L-Cysteine  (cytosol)
   Genes: hlm:DV707_08670

7. Cysteine Dioxygenase (rxn34672_c), EC 1.13.11.20
   O2 + L-Cysteine <=> 3-Sulfinoalanine + H+  (cytosol)
   Genes: msd:MYSTI_00948

8. L-Cysteine Hydrogen-Sulfide-Lyase (Deaminating; Pyruvate-Forming) (rxn33352_c), EC 4.1.99.1, 4.4.1.1, 4.4.1.28
   H2O + L-Cysteine => NH3 + Pyruvate + H+ + H2S  (cytosol)
   Genes: buj:BurJV3_0509

9. 3-Mercaptopyruvate:cyanide sulfurtransferase (rxn02229_c), EC 2.8.1.2
   Mercaptopyruvate + Sulfite <=> Pyruvate + H2S2O3  (cytosol)
   Genes: frf:LO80_06760 or sten:CCR98_07010

10. L-Cystine L-Cysteine-Lyase (Deaminating) (rxn01735_c), EC 4.4.1.1, 4.4.1.8
   L-Cystine + H2O <=> Thiocysteine + NH3 + Pyruvate  (cytosol)
   Genes: buj:BurJV3_0509

11. Cysteine Synthase (rxn32343_c), EC 2.5.1.47, 2.5.1.65
   H2S + O-Acetyl-L-serine => Acetate + L-Cysteine  (cytosol)
   Genes: buj:BurJV3_3535 or pfla:Pflav_073950

12. O-Acetyl-L-Homoserine Succinate-Lyase (Adding Cysteine) (rxn33298_c), EC 2.5.1.48
   L-Cysteine + O-Acetyl-L-homoserine => Acetate + H+ + Cystathionine  (cytosol)
   Genes: smz:SMD_3202

13. O-Succinylhomoserine (Thiol)-Lyase (rxn28045_c), EC 2.5.1.48, 4.2.99.9
   L-Cysteine + O-Succinyl-L-homoserine => Succinate + H+ + (2R)-2-azaniumyl-4-{[(2R)-2-azaniumyl-2-carboxylatoethyl]sulfanyl}butanoate  (cytosol)
   Genes: smz:SMD_3202

14. O-Acetyl-L-Homoserine:Hydrogen Sulfide S-(3-Amino-3-Carboxypropyl)Transferase (rxn35281_c), EC 2.5.1.49, 4.2.99.10
   H2S + O-Acetyl-L-homoserine => Acetate + Homocysteine  (cytosol)
   Genes: stes:MG068_16215

15. 5-Methyltetrahydrofolate:L-homocysteine S-methyltransferase (rxn35345_c), EC 2.1.1.13
   Homocysteine + 5-Methyltetrahydrofolate <=> L-Methionine + Tetrahydrofolate  (cytosol)
   Genes: daa:AKL17_2636 or stes:MG068_13525 or sml:Smlt3176

16. L-methionine:oxidized-thioredoxin S-oxidoreductase (rxn06077_c), EC 1.8.4.13, 1.8.4.14
   L-Methionine + H2O + trdox <=> L-Methionine S-oxide + trdrd  (cytosol)
   Genes: smt:Smal_0464

17. Methionine Adenosyltransferase (rxn28979_c), EC 2.5.1.6
   H2O + ATP + L-Methionine => Phosphate + PPi + S-Adenosyl-L-methionine + H+  (cytosol)
   Genes: sml:Smlt0780

18. Adenosylmethionine Decarboxylase (rxn32132_c), EC 4.1.1.50
   S-Adenosyl-L-methionine + H+ => S-Adenosylmethioninamine + CO2  (cytosol)
   Genes: sml:Smlt4305

19. Putrescine Aminopropyltransferase (rxn28988_c), EC 2.5.1.16
   Putrescine + S-Adenosylmethioninamine <=> 5-Methylthioadenosine + Spermidine + H+  (cytosol)
   Genes: sten:CCR98_19385 or synk:KR100_00315

20. S-Adenosylmethioninamine:Spermidine 3-Aminopropyltransferase (rxn34576_c), EC 2.5.1.16, 2.5.1.22
   Spermine + H+ + 5-Methylthioadenosine <=> Spermidine + S-Adenosylmethioninamine  (cytosol)
   Genes: sten:CCR98_19385 or synk:KR100_00315

21. DNA (cytosine-5-)-methyltransferase (rxn35283_c), EC 2.1.1.37
   DNA cytosine + S-Adenosyl-L-methionine <=> DNA 5-methylcytosine + S-Adenosyl-homocysteine + H+  (cytosol)
   Genes: xga:BI317_16025 or plh:VT85_23895 or paee:R70331_03285 or myv:G155_24805 or mbh:MMB_0688 or smz:SMD_1595

22. ADENOSYLHOMOCYSTEINASE-RXN (rxn33400_c), EC 3.3.1.1
   H2O + S-Adenosyl-homocysteine <=> Homocysteine + Adenosine  (cytosol)
   Genes: smz:SMD_0664 or stl:stu0293

23. 5-Methyltetrahydropteroyltriglutamate---Homocysteine S-Methyltransferase (rxn35284_c), EC 2.1.1.14
   Homocysteine + 5-Methyltetrahydropteroyltri-L-glutamate => L-Methionine + Tetrahydropteroyltri-L-glutamate  (cytosol)
   Genes: smz:SMD_2261

24. (R)-2-hydroxyacid:NAD+ oxidoreductase (rxn04934_c), EC 1.1.1.272, 1.1.1.337
   (2R)-3-Sulfolactate + NAD <=> 3-Sulfopyruvate + NADH + H+  (cytosol)
   Genes: sml:Smlt0944

25. Serine Acetyltransferase (rxn27109_c), EC 2.3.1.30
   Acetyl-CoA + L-Serine <=> CoA + O-Acetyl-L-serine  (cytosol)
   Genes: mpl:Mpal_1220

26. 5-Methylthio-5-deoxy-D-ribose-1-phosphate ketol-isomerase (rxn03057_c), EC 5.3.1.23
   methylthioribose-1-phosphate <=> methylthioribulose-1-phosphate  (cytosol)
   Genes: smz:SMD_2718

27. S-Methyl-5-thio-D-ribulose-1-phosphate hydro-lyase (rxn05104_c), EC 4.2.1.109
   methylthioribulose-1-phosphate => 2,3-diketo5-methylthio-1-phosphopentane + H2O  (cytosol)
   Genes: sten:CCR98_09580

28. 5-(Methylthio)-2,3-Dioxopentyl-Phosphate Phosphohydrolase (Isomerizing) (rxn05107_c), EC 3.1.3.77
   H2O + 2,3-diketo5-methylthio-1-phosphopentane => Phosphate + 1,2-dihydroxy-3-keto-5-methylthiopentene  (cytosol)
   Genes: sten:CCR98_09570

29. L-Serine hydro-lyase (deaminating) (rxn00426_c), EC 4.3.1.17
   L-Serine <=> Dehydroalanine + H2O  (cytosol)
   Genes: smz:SMD_3199

30. Homoserine O-Succinyltransferase (rxn33981_c), EC 2.3.1.46
   Succinyl-CoA + L-Homoserine => O-Succinyl-L-homoserine + CoA  (cytosol)
   Genes: buj:BurJV3_2724 or sml:Smlt3635

31. METBALT-RXN (rxn27994_c), EC 2.5.1.48, 4.3.1.-
   H2O + O-Succinyl-L-homoserine => NH3 + Succinate + H+ + 2-Oxobutyrate  (cytosol)
   Genes: smz:SMD_3202

32. Acetyl-CoA:L-homoserine O-acetyltransferase (rxn01303_c), EC 2.3.1.31
   Acetyl-CoA + L-Homoserine => O-Acetyl-L-homoserine + CoA  (cytosol)
   Genes: buj:BurJV3_2724 or sml:Smlt3635

Genes: buj:BurJV3_3535, pfla:Pflav_073950, sml:Smlt4305, xga:BI317_16025, plh:VT85_23895, paee:R70331_03285, myv:G155_24805, mbh:MMB_0688, smz:SMD_1595, smt:Smal_1184, mpl:Mpal_1220, smz:SMD_2718, sten:CCR98_09580, smz:SMD_3199, sten:CCR98_19385, synk:KR100_00315, sten:CCR98_09570, smt:Smal_0464, sml:Smlt0944, msd:MYSTI_00948, daa:AKL17_2636, stes:MG068_13525, sml:Smlt3176, smz:SMD_2261, frf:LO80_06760, sten:CCR98_07010, buj:BurJV3_0509, buj:BurJV3_2724, sml:Smlt3635, hlm:DV707_08670, smz:SMD_0664, stl:stu0293, sml:Smlt0780, sml:Smlt0048, smz:SMD_3202, stes:MG068_16215, sml:Smlt2188